NT5023 (franciscozorrilla/melanie_screen_GEMs): Anaplerotic Reactions
Organism: an organism or community that the file does not name
3 reactions and 3 genes.
The model file names no subsystems; reactions are grouped by the subsystem or pathway that their identifiers have in BiGG, VMH, KEGG or MetaCyc, so a group may be only a fragment of its pathway.

- H2O + Diphosphate → H+ + 2 Phosphate in the cytosol. Inorganic diphosphatase (EC 3.6.1.1), encoded by LR134354_1_1893 or LR134354_1_278.
- H2O + Inorganic triphosphate → H+ + Phosphate + Diphosphate in the cytosol. Inorganic triphosphatase (EC 3.6.1.25), encoded by LR134354_1_1893.
- CO2 + H2O + Phosphoenolpyruvate → H+ + Oxaloacetate + Phosphate in the cytosol. Phosphoenolpyruvate carboxylase (EC 4.1.1.31), encoded by LR134354_1_57.

Genes: LR134354_1_1893, LR134354_1_278, LR134354_1_57